Vitamin B6 metabolism in Glaesserella parasuis SH0165
Subsystem of KBase model GCF_000021885.1, a genome-scale metabolic model of Glaesserella parasuis SH0165. It holds 4 reactions and 3 genes.
The model file names no subsystems; reactions are grouped by the subsystem or pathway that their identifiers have in BiGG, VMH, KEGG or MetaCyc, so a group may be only a fragment of its pathway.

- H2O + NAD + D-Erythrose4-phosphate → NADH + 2 H+ + 4-Phosphoerythronate in the cytosol. D-erythrose 4-phosphate:NAD+ oxidoreductase (EC 1.2.1.72), encoded by HAPS_RS00005. KEGG R01825.
- H2O + 4-(Phosphonooxy)-threonine → Phosphate + 4-Hydroxy-L-threonine in the cytosol. O-Phospho-4-hydroxy-L-threonine phospho-lyase (adding water) (EC 4.2.3.1), encoded by HAPS_RS10100. KEGG R05086.
- 2-Oxoglutarate + 4-(Phosphonooxy)-threonine ⇌ L-Glutamate + 2-Oxo-3-hydroxy-4-phosphobutanoate in the cytosol. O-Phospho-4-hydroxy-L-threonine:2-oxoglutarate aminotransferase (EC 2.6.1.52), encoded by HAPS_RS01715. KEGG R05085.
- L-Glutamine + Glyceraldehyde3-phosphate + D-Ribulose5-phosphate → 3 H2O + Phosphate + Pyridoxal phosphate + L-Glutamate + H+ in the cytosol. Pyridoxal 5-phosphate synthase, no gene assigned.

Genes: HAPS_RS00005, HAPS_RS10100, HAPS_RS01715